AGORA2 Cutibacterium acnes HL083PA1: Transport, extracellular (part 2 of 3)
Organism: Cutibacterium acnes HL083PA1
462 reactions and 124 genes.

- cerivastatin-M23-glucuronide [extracellular space] -> cerivastatin-M23-glucuronide [cytosol]. transport of D-Glucuronate cerivastatin-M23-glucuronide, encoded by 765087.3.203_58.peg.
- L-cysteine [extracellular space] + H+ [extracellular space] <-> L-cysteine [cytosol] + H+ [cytosol]. L-cysteine reversible transport via proton symport, no gene assigned.
- Deaminated Amiodarone Glucuronide (M14) [extracellular space] -> Deaminated Amiodarone Glucuronide (M14) [cytosol]. transport of D-Glucuronate Deaminated Amiodarone Glucuronide (M14), encoded by 765087.3.203_58.peg.
- Deaminated Amiodarone (M5) [cytosol] -> Deaminated Amiodarone (M5) [extracellular space]. beta-glucuronidase reaction product export Deaminated Amiodarone (M5), no gene assigned.
- D-alanine [extracellular space] + H+ [extracellular space] <-> D-alanine [cytosol] + H+ [cytosol]. D-Alanine Transport via Proton Symport, encoded by (HMPREF9585_RS09225 or HMPREF9585_RS10460 or HMPREF9585_RS03190 or HMPREF9585_RS10465) or HMPREF9585_RS03460 or (unknown gene and (HMPREF9585_RS09225 or HMPREF9585_RS03190 or HMPREF9585_RS10460 or HMPREF9585_RS10465)).
- Diclofenac Acyl Glucuronide [extracellular space] -> Diclofenac Acyl Glucuronide [cytosol]. transport of D-Glucuronate Diclofenac Acyl Glucuronide, encoded by 765087.3.203_58.peg.
- Diclofenac [cytosol] -> Diclofenac [extracellular space]. beta-glucuronidase reaction product export Diclofenac, no gene assigned.
- Di-N-Desethylamiodarone Glucuronide Conjugate (DDEA_Glc) [extracellular space] -> Di-N-Desethylamiodarone Glucuronide Conjugate (DDEA_Glc) [cytosol]. transport of D-Glucuronate Di-N-Desethylamiodarone Glucuronide Conjugate (DDEA_Glc), encoded by 765087.3.203_58.peg.
- Di-N-Desethylamiodarone (DDEA) [cytosol] -> Di-N-Desethylamiodarone (DDEA) [extracellular space]. beta-glucuronidase reaction product export Di-N-Desethylamiodarone (DDEA), no gene assigned.
- Desmethylastemozole Glucuronide [extracellular space] -> Desmethylastemozole Glucuronide [cytosol]. transport of D-Glucuronate Desmethylastemozole Glucuronide, encoded by 765087.3.203_58.peg.
- Desmethylastemizole [cytosol] -> Desmethylastemizole [extracellular space]. beta-glucuronidase reaction product export Desmethylastemizole, no gene assigned.
- ATP [cytosol] + Gemcitabine [extracellular space] + H2O [cytosol] -> ADP [cytosol] + Gemcitabine [cytosol] + H+ [cytosol] + phosphate [cytosol]. Gemcitabine (2,2-difluorodeoxycytidine) Purine nucleoside ABC transporter, no gene assigned.
- 2,2-Difluorodeoxyuridine [cytosol] -> 2,2-Difluorodeoxyuridine [extracellular space]. 2,2-Difluorodeoxyuridine export, no gene assigned.
- Digoxin 16-Glucuronide [extracellular space] -> Digoxin 16-Glucuronide [cytosol]. transport of D-Glucuronate Digoxin 16-Glucuronide, encoded by 765087.3.203_58.peg.
- Digoxin [cytosol] -> Digoxin [extracellular space]. beta-glucuronidase reaction product export Digoxin, no gene assigned.
- Deleobuvir Glucuronide [extracellular space] -> Deleobuvir Glucuronide [cytosol]. transport of D-Glucuronate Deleobuvir Glucuronide, encoded by 765087.3.203_58.peg.
- Deleobuvir [cytosol] -> Deleobuvir [extracellular space]. beta-glucuronidase reaction product export Deleobuvir, no gene assigned.
- 5-O-Desmethyl Donepezil [cytosol] -> 5-O-Desmethyl Donepezil [extracellular space]. beta-glucuronidase reaction product export 5-O-Desmethyl Donepezil, no gene assigned.
- 6-O-Desmethyldonepezil [cytosol] -> 6-O-Desmethyldonepezil [extracellular space]. beta-glucuronidase reaction product export 6-O-Desmethyldonepezil, no gene assigned.
- Donepezil Metabolite M11 [extracellular space] -> Donepezil Metabolite M11 [cytosol]. transport of D-Glucuronate Donepezil Metabolite M11, encoded by 765087.3.203_58.peg.
- Donepezil Metabolite M12 [extracellular space] -> Donepezil Metabolite M12 [cytosol]. transport of D-Glucuronate Donepezil Metabolite M12, encoded by 765087.3.203_58.peg.
- Donepezil Metabolite M13 [extracellular space] -> Donepezil Metabolite M13 [cytosol]. transport of D-Glucuronate Donepezil Metabolite M13, encoded by 765087.3.203_58.peg.
- Donepezil Metabolite M14 [extracellular space] -> Donepezil Metabolite M14 [cytosol]. transport of D-Glucuronate Donepezil Metabolite M14, encoded by 765087.3.203_58.peg.
- Donepezil Metabolite M9 [cytosol] -> Donepezil Metabolite M9 [extracellular space]. beta-glucuronidase reaction product export Donepezil Metabolite M9, no gene assigned.
- Etravarine Dihydroxylated Glucuronide [extracellular space] -> Etravarine Dihydroxylated Glucuronide [cytosol]. transport of D-Glucuronate Etravarine Dihydroxylated Glucuronide, encoded by 765087.3.203_58.peg.
- Etravarine Dihydroxylated (M4, M5, M6) [cytosol] -> Etravarine Dihydroxylated (M4, M5, M6) [extracellular space]. beta-glucuronidase reaction product export Etravarine Dihydroxylated (M4  M5  M6), no gene assigned.
- Dihydroxyvoriconazole Glucuronide [extracellular space] -> Dihydroxyvoriconazole Glucuronide [cytosol]. transport of D-Glucuronate Dihydroxyvoriconazole Glucuronide, encoded by 765087.3.203_58.peg.
- Dihydroxyvoriconazole [cytosol] -> Dihydroxyvoriconazole [extracellular space]. beta-glucuronidase reaction product export Dihydroxyvoriconazole, no gene assigned.
- ATP [cytosol] + 2-deoxy-D-ribose [extracellular space] + H2O [cytosol] -> ADP [cytosol] + 2-deoxy-D-ribose [cytosol] + H+ [cytosol] + phosphate [cytosol]. Deoxyribose transport via ABC system, encoded by HMPREF9585_RS10070 and HMPREF9585_RS10055 and HMPREF9585_RS10075 and HMPREF9585_RS10065.
- H+ [extracellular space] + D-serine [extracellular space] <-> H+ [cytosol] + D-serine [cytosol]. d_Serine transport via proton symport, encoded by HMPREF9585_RS09225 or HMPREF9585_RS03190 or HMPREF9585_RS10460 or HMPREF9585_RS10465.
- Dextrorphan O-Glucuronide [extracellular space] -> Dextrorphan O-Glucuronide [cytosol]. transport of D-Glucuronate Dextrorphan O-Glucuronide, encoded by 765087.3.203_58.peg.
- Dextrorphan [cytosol] -> Dextrorphan [extracellular space]. beta-glucuronidase reaction product export Dextrorphan, no gene assigned.
- H+ [extracellular space] + D-lactate [extracellular space] <-> H+ [cytosol] + D-lactate [cytosol]. D-Lactate Transport via Proton Symport, no gene assigned.
- Efavirenz Glucuronide [extracellular space] -> Efavirenz Glucuronide [cytosol]. transport of D-Glucuronate Efavirenz Glucuronide, encoded by 765087.3.203_58.peg.
- Efavirenz [cytosol] -> Efavirenz [extracellular space]. beta-glucuronidase reaction product export Efavirenz, no gene assigned.
- Eltrombopag Glucuronide (M2) [extracellular space] -> Eltrombopag Glucuronide (M2) [cytosol]. transport of D-Glucuronate Eltrombopag Glucuronide (M2), encoded by 765087.3.203_58.peg.
- Eltrombopag M3 (Glucuronide Conjugate) [extracellular space] -> Eltrombopag M3 (Glucuronide Conjugate) [cytosol]. transport of D-Glucuronate Eltrombopag M3 (Glucuronide Conjugate), encoded by 765087.3.203_58.peg.
- Eltrombopag M4 (Glucuronide Conjugate) [extracellular space] -> Eltrombopag M4 (Glucuronide Conjugate) [cytosol]. transport of D-Glucuronate Eltrombopag M4 (Glucuronide Conjugate), encoded by 765087.3.203_58.peg.
- Eltrombopag [cytosol] -> Eltrombopag [extracellular space]. beta-glucuronidase reaction product export Eltrombopag, no gene assigned.
- Estradiol c [cytosol] -> Estradiol c [extracellular space]. beta-glucuronidase reaction product export estradiol, no gene assigned.
- 17beta-estradiol 3-glucosiduronic acid [extracellular space] -> 17beta-estradiol 3-glucosiduronic acid [cytosol]. Transport of estradiol-17-glucuronide, encoded by 765087.3.203_58.peg.
- Estriol c [cytosol] -> Estriol c [extracellular space]. beta-glucuronidase reaction product export estriol, no gene assigned.
- Estrone cytosol [cytosol] -> Estrone cytosol [extracellular space]. beta-glucuronidase reaction product export estrone, no gene assigned.
- estrone 3-glucosiduronic acid [extracellular space] -> estrone 3-glucosiduronic acid [cytosol]. Transport of Estrone-3-glucuronide, encoded by 765087.3.203_58.peg.
- Ezetimibe Glucuronide [extracellular space] -> Ezetimibe Glucuronide [cytosol]. transport of D-Glucuronate Ezetimibe Glucuronide, encoded by 765087.3.203_58.peg.
- Ezetimibe [cytosol] -> Ezetimibe [extracellular space]. beta-glucuronidase reaction product export Ezetimibe, no gene assigned.
- ATP [cytosol] + Fe2+ [extracellular space] + H2O [cytosol] -> ADP [cytosol] + Fe2+ [cytosol] + H+ [cytosol] + phosphate [cytosol]. iron (II) transport via ABC system, encoded by HMPREF9585_RS11150.
- ATP [cytosol] + Fe3+ [extracellular space] + H2O [cytosol] -> ADP [cytosol] + Fe3+ [cytosol] + H+ [cytosol] + phosphate [cytosol]. iron (III) transport via ABC system (EC 3.6.3.30), no gene assigned.
- ATP [cytosol] + 2 Citrate [extracellular space] + Fe3+ [extracellular space] + H2O [cytosol] -> ADP [cytosol] + 2 Citrate [cytosol] + Fe3+ [cytosol] + H+ [cytosol] + phosphate [cytosol]. iron (III) dicitrate transport via ABC system, encoded by HMPREF9585_RS07850 or HMPREF9585_RS03505.
- Formate [extracellular space] <-> Formate [cytosol]. formate transport via diffusion, no gene assigned.
- D-Fructose [extracellular space] + Phosphoenolpyruvate [cytosol] -> D-Fructose 1-phosphate [cytosol] + Pyruvate [cytosol]. D-fructose transport via PEP:Pyr PTS, encoded by (HMPREF9585_RS10685 or HMPREF9585_RS09410) and unknown gene and HMPREF9585_RS09410 and HMPREF9585_RS06435 and HMPREF9585_RS09410.
- fluvstatin-glucuronide [extracellular space] -> fluvstatin-glucuronide [cytosol]. transport of D-Glucuronate fluvstatin-glucuronide, encoded by 765087.3.203_58.peg.
- des-isopropyl-dihydro-fluvastatin-tetranor-glucuronide [extracellular space] -> des-isopropyl-dihydro-fluvastatin-tetranor-glucuronide [cytosol]. transport of D-Glucuronate des-isopropyl-dihydro-fluvastatin-tetranor-glucuronide, encoded by 765087.3.203_58.peg.
- des-isopropyl-dihydro-fluvastatin-tetranor [cytosol] -> des-isopropyl-dihydro-fluvastatin-tetranor [extracellular space]. beta-glucuronidase reaction product export des-isopropyl-dihydro-fluvastatin-tetranor, no gene assigned.
- fluvastatin [cytosol] -> fluvastatin [extracellular space]. beta-glucuronidase reaction product export fluvastatin, no gene assigned.
- galactitol [extracellular space] + Phosphoenolpyruvate [cytosol] -> Galactitol 1-phosphate [cytosol] + Pyruvate [cytosol]. Galactitol transport via PEP:Pyr PTS, encoded by unknown gene and (HMPREF9585_RS06410 or HMPREF9585_RS06360) and (HMPREF9585_RS11885 or HMPREF9585_RS11880) and (HMPREF9585_RS10040 or HMPREF9585_RS06365) and HMPREF9585_RS06435.
- ATP [cytosol] + D-Galactose [extracellular space] + H2O [cytosol] -> ADP [cytosol] + D-Galactose [cytosol] + H+ [cytosol] + phosphate [cytosol]. D-galactose transport via ABC system (EC 3.6.3.17), no gene assigned.
- D-Galactose [extracellular space] <-> D-Galactose [cytosol]. Galactose Transport (Uniport), no gene assigned.
- D-Galactose [extracellular space] + 2 H+ [extracellular space] -> D-Galactose [cytosol] + 2 H+ [cytosol]. D-Galactose Transport via Proton Symport, encoded by HMPREF9585_RS00815.
- D-Glucosamine [extracellular space] + Phosphoenolpyruvate [cytosol] -> D-Glucosamine 6-phosphate [cytosol] + Pyruvate [cytosol]. D-glucosamine transport via PEP:Pyr PTS, encoded by HMPREF9585_RS06435 and unknown gene.
- glycolaldehyde [extracellular space] <-> glycolaldehyde [cytosol]. Glycoaldehydye reversible transport, no gene assigned.
- glucuronide-conjugate of 3-methoxy-acetaminophen [extracellular space] -> glucuronide-conjugate of 3-methoxy-acetaminophen [cytosol]. transport of D-Glucuronate glucuronide-conjugate of 3-methoxy-acetaminophen, encoded by 765087.3.203_58.peg.
- D-glucuronate [extracellular space] + H+ [extracellular space] <-> D-glucuronate [cytosol] + H+ [cytosol]. glucuronate transport in via proton symport, no gene assigned.
- D-glucose [extracellular space] + Phosphoenolpyruvate [cytosol] -> D-Glucose 6-phosphate [cytosol] + Pyruvate [cytosol]. D-glucose transport via PEP:Pyr PTS, encoded by unknown genes and HMPREF9585_RS06685) or (HMPREF9585_RS06685 and unknown gene and HMPREF9585_RS06435 and unknown genes.
- D-glucose [extracellular space] + H+ [extracellular space] -> D-glucose [cytosol] + H+ [cytosol]. D-glucose transport in via proton symport, encoded by HMPREF9585_RS00815.
- Galantamine Glucuronide [extracellular space] -> Galantamine Glucuronide [cytosol]. transport of D-Glucuronate Galantamine Glucuronide, encoded by 765087.3.203_58.peg.
- Galantamine [cytosol] -> Galantamine [extracellular space]. beta-glucuronidase reaction product export Galantamine, no gene assigned.
- ATP [cytosol] + Glycyl-L-asparagine [extracellular space] + H2O [cytosol] -> ADP [cytosol] + Glycyl-L-asparagine [cytosol] + H+ [cytosol] + phosphate [cytosol]. Glycyl-L-asparagine transport via ABC system, encoded by HMPREF9585_RS04915 or (HMPREF9585_RS04920 or HMPREF9585_RS00515) or HMPREF9585_RS08470 or HMPREF9585_RS04935.
- ATP [cytosol] + Glycyl-L-aspartate [extracellular space] + H2O [cytosol] -> ADP [cytosol] + Glycyl-L-aspartate [cytosol] + H+ [cytosol] + phosphate [cytosol]. Glycyl-L-aspartate transport via ABC system, encoded by HMPREF9585_RS04915 or (HMPREF9585_RS04920 or HMPREF9585_RS00515) or HMPREF9585_RS08470 or HMPREF9585_RS04935.
- ATP [cytosol] + glycine betaine [extracellular space] + H2O [cytosol] -> ADP [cytosol] + glycine betaine [cytosol] + H+ [cytosol] + phosphate [cytosol]. Glycine betaine transport via ABC system, encoded by (HMPREF9585_RS08550 or HMPREF9585_RS06195) or HMPREF9585_RS06210 or HMPREF9585_RS06205.
- ATP [cytosol] + Glycerol 3-phosphate [extracellular space] + H2O [cytosol] -> ADP [cytosol] + Glycerol 3-phosphate [cytosol] + H+ [cytosol] + phosphate [cytosol]. sn-Glycerol 3-phosphate transport via ABC system (EC 3.6.3.20), encoded by HMPREF9585_RS06250.
- ATP [cytosol] + Gly-Cys [extracellular space] + H2O [cytosol] -> ADP [cytosol] + Gly-Cys [cytosol] + H+ [cytosol] + phosphate [cytosol]. Gly-Cys ABC transporter, encoded by HMPREF9585_RS04915 or (HMPREF9585_RS00515 or HMPREF9585_RS04920) or HMPREF9585_RS08470 or HMPREF9585_RS04935.
- Glycerol [cytosol] <-> Glycerol [extracellular space]. Glycerol Transport via Channel, encoded by HMPREF9585_RS10360.
- ATP [cytosol] + Glycyl-L-glutamine [extracellular space] + H2O [cytosol] -> ADP [cytosol] + Glycyl-L-glutamine [cytosol] + H+ [cytosol] + phosphate [cytosol]. Glycyl-L-glutamine transport via ABC system, encoded by HMPREF9585_RS04915 or (HMPREF9585_RS04920 or HMPREF9585_RS00515) or HMPREF9585_RS08470 or HMPREF9585_RS04935.
- ATP [cytosol] + Glycyl-L-glutamate [extracellular space] + H2O [cytosol] -> ADP [cytosol] + Glycyl-L-glutamate [cytosol] + H+ [cytosol] + phosphate [cytosol]. Glycyl-L-glutamate transport via ABC system, encoded by HMPREF9585_RS04915 or (HMPREF9585_RS00515 or HMPREF9585_RS04920) or HMPREF9585_RS08470 or HMPREF9585_RS04935.
- Glycylleucine [extracellular space] + H+ [extracellular space] -> Glycylleucine [cytosol] + H+ [cytosol]. Transport of Glycylleucine by the Apical Pept1 Amino Acid Transporters, encoded by HMPREF9585_RS04915 or (HMPREF9585_RS00515 or HMPREF9585_RS04920) or HMPREF9585_RS08470 or HMPREF9585_RS04935.
- ATP [cytosol] + Glycyl-L-methionine [extracellular space] + H2O [cytosol] -> ADP [cytosol] + Glycyl-L-methionine [cytosol] + H+ [cytosol] + phosphate [cytosol]. Glycyl-L-methionine transport via ABC system, encoded by HMPREF9585_RS04915 or (HMPREF9585_RS00515 or HMPREF9585_RS04920) or HMPREF9585_RS08470 or HMPREF9585_RS04935.
- ATP [cytosol] + Glycylphenylalanine [extracellular space] + H2O [cytosol] -> ADP [cytosol] + Glycylphenylalanine [cytosol] + H+ [cytosol] + phosphate [cytosol]. Glycyl-L-phenylalanine transport via ABC system, encoded by HMPREF9585_RS04915 or (HMPREF9585_RS00515 or HMPREF9585_RS04920) or HMPREF9585_RS08470 or HMPREF9585_RS04935.
- ATP [cytosol] + Glycylproline [extracellular space] + H2O [cytosol] -> ADP [cytosol] + Glycylproline [cytosol] + H+ [cytosol] + phosphate [cytosol]. Glycyl-L-proline transport via ABC system, encoded by HMPREF9585_RS04915 or (HMPREF9585_RS00515 or HMPREF9585_RS04920) or HMPREF9585_RS08470 or HMPREF9585_RS04935.
- ATP [cytosol] + Glycyl-L-tyrosine [extracellular space] + H2O [cytosol] -> ADP [cytosol] + Glycyl-L-tyrosine [cytosol] + H+ [cytosol] + phosphate [cytosol]. Glycyl-L-tyrosine transport via ABC system, encoded by HMPREF9585_RS04915 or (HMPREF9585_RS04920 or HMPREF9585_RS00515) or HMPREF9585_RS08470 or HMPREF9585_RS04935.
- Glycine [extracellular space] + H+ [extracellular space] <-> Glycine [cytosol] + H+ [cytosol]. Glycine Reversible Transport via Proton Symport, encoded by 765087.3.156_7.peg or 765087.3.157_7.peg or 765087.3.1741_7.peg or 765087.3.423_7.peg.
- Gemfibrozil 1-O-Beta-Glucuronide [extracellular space] -> Gemfibrozil 1-O-Beta-Glucuronide [cytosol]. transport of D-Glucuronate Gemfibrozil 1-O-Beta-Glucuronide, encoded by 765087.3.203_58.peg.
- M3 Glucuronide [extracellular space] -> M3 Glucuronide [cytosol]. transport of D-Glucuronate M3 Glucuronide, encoded by 765087.3.203_58.peg.
- Gemfibrozil M3 (Benzoic Acid Metabolite) [cytosol] -> Gemfibrozil M3 (Benzoic Acid Metabolite) [extracellular space]. beta-glucuronidase reaction product export Gemfibrozil M3 (Benzoic Acid Metabolite), no gene assigned.
- M2 Glucuronide [extracellular space] -> M2 Glucuronide [cytosol]. transport of D-Glucuronate M2 Glucuronide, encoded by 765087.3.203_58.peg.
- Gemfibrozil M2 (Benzyl Alcohol Metabolite) [cytosol] -> Gemfibrozil M2 (Benzyl Alcohol Metabolite) [extracellular space]. beta-glucuronidase reaction product export Gemfibrozil M2 (Benzyl Alcohol Metabolite), no gene assigned.
- M1 Glucuronide [extracellular space] -> M1 Glucuronide [cytosol]. transport of D-Glucuronate M1 Glucuronide, encoded by 765087.3.203_58.peg.
- Gemfibrozil M1 (4-Ring Hydroxylated Metabolite) [cytosol] -> Gemfibrozil M1 (4-Ring Hydroxylated Metabolite) [extracellular space]. beta-glucuronidase reaction product export Gemfibrozil M1 (4-Ring Hydroxylated Metabolite), no gene assigned.
- Gemfibrozil [cytosol] -> Gemfibrozil [extracellular space]. beta-glucuronidase reaction product export Gemfibrozil, no gene assigned.
- glucuronide-thiomethyl-acetaminophen conjugate [extracellular space] -> glucuronide-thiomethyl-acetaminophen conjugate [cytosol]. transport of D-Glucuronate glucuronide-thiomethyl-acetaminophen conjugate, encoded by 765087.3.203_58.peg.
- H2O [extracellular space] <-> H2O [cytosol]. H2O Transport via Diffusion, no gene assigned.
- ATP [cytosol] + H2O [cytosol] + Protoheme [extracellular space] -> ADP [cytosol] + H+ [cytosol] + Protoheme [cytosol] + phosphate [cytosol]. Heme transport via ABC system (EC 3.6.3.41), no gene assigned.
- ATP [cytosol] + H2O [cytosol] + Hg2+ [cytosol] -> ADP [cytosol] + H+ [cytosol] + Hg2+ [extracellular space] + phosphate [cytosol]. Mercury (Hg+2) ABC transporter, encoded by HMPREF9585_RS10640 or HMPREF9585_RS08020.
- 4-Amino-5-hydroxymethyl-2-methylpyrimidine [extracellular space] + ATP [cytosol] + H2O [cytosol] -> 4-Amino-5-hydroxymethyl-2-methylpyrimidine [cytosol] + ADP [cytosol] + H+ [cytosol] + phosphate [cytosol]. Hydroxymethylpyrimidine transport via ABC, encoded by 765087.3.837_29_28.peg or 765087.3.837_29_28.peg.
- Hesperetin 3,7-Diglucuronide [extracellular space] -> Hesperetin 3,7-Diglucuronide [cytosol]. transport of D-Glucuronate Hesperetin 3 7-Diglucuronide, encoded by 765087.3.203_58.peg.
- Hesperetin 3-O-Glucuronide 7-Sulfate [extracellular space] -> Hesperetin 3-O-Glucuronide 7-Sulfate [cytosol]. transport of D-Glucuronate Hesperetin 3-O-Glucuronide 7-Sulfate, encoded by 765087.3.203_58.peg.
- Hesperetin 3-O-Sulfate [cytosol] -> Hesperetin 3-O-Sulfate [extracellular space]. beta-glucuronidase reaction product export Hesperetin 3-O-Sulfate, no gene assigned.
- Hesperetin 7-O-Glucuronide 3-Sulfate [extracellular space] -> Hesperetin 7-O-Glucuronide 3-Sulfate [cytosol]. transport of D-Glucuronate Hesperetin 7-O-Glucuronide 3-Sulfate, encoded by 765087.3.203_58.peg.
- Hesperetin 7-O-Sulfate [cytosol] -> Hesperetin 7-O-Sulfate [extracellular space]. beta-glucuronidase reaction product export Hesperetin 7-O-Sulfate, no gene assigned.
- Hesperetin [cytosol] -> Hesperetin [extracellular space]. beta-glucuronidase reaction product export Hesperetin, no gene assigned.
- Hypoxanthine [extracellular space] <-> Hypoxanthine [cytosol]. Hypoxanthine Transport, encoded by HMPREF9585_RS05860.
- ibuprofen acyl glucuronide [extracellular space] -> ibuprofen acyl glucuronide [cytosol]. transport of D-Glucuronate ibuprofen acyl glucuronide, encoded by 765087.3.203_58.peg.
- ibuprofen-S [cytosol] -> ibuprofen-S [extracellular space]. beta-glucuronidase reaction product export ibuprofen-S, no gene assigned.
- H+ [extracellular space] + L-isoleucine [extracellular space] <-> H+ [cytosol] + L-isoleucine [cytosol]. L-isoleucine reversible transport via proton symport, encoded by HMPREF9585_RS04445.
- L-isoleucine [extracellular space] + Sodium [extracellular space] -> L-isoleucine [cytosol] + Sodium [cytosol]. Transport of L-Isoleucine  via Sodium Symport, encoded by 765087.3.1456_27.peg.
- Indomethacin Glucuronide [extracellular space] -> Indomethacin Glucuronide [cytosol]. transport of D-Glucuronate Indomethacin Glucuronide, encoded by 765087.3.203_58.peg.
- Indomethacin [cytosol] -> Indomethacin [extracellular space]. beta-glucuronidase reaction product export Indomethacin, no gene assigned.
- H+ [extracellular space] + Indole [extracellular space] <-> H+ [cytosol] + Indole [cytosol]. Indole transport via proton symport, reversible, no gene assigned.
- H+ [extracellular space] + myo-inositol [extracellular space] <-> H+ [cytosol] + myo-inositol [cytosol]. Transport of Inositol via Proton Symport (EC 2.6.1.42), encoded by HMPREF9585_RS05930.
- Indanyl Glucuronide M1 [extracellular space] -> Indanyl Glucuronide M1 [cytosol]. transport of D-Glucuronate Indanyl Glucuronide M1, encoded by 765087.3.203_58.peg.
- Indinavir [cytosol] -> Indinavir [extracellular space]. beta-glucuronidase reaction product export Indinavir, no gene assigned.
- Isosorbide 5-Mononitrate 2-Beta-D-Glucuronide [extracellular space] -> Isosorbide 5-Mononitrate 2-Beta-D-Glucuronide [cytosol]. transport of D-Glucuronate Isosorbide 5-Mononitrate 2-Beta-D-Glucuronide, encoded by 765087.3.203_58.peg.
- Isosorbide 5-Mononitrate [cytosol] -> Isosorbide 5-Mononitrate [extracellular space]. beta-glucuronidase reaction product export Isosorbide 5-Mononitrate, no gene assigned.
- Ketoprofen Glucuronide [extracellular space] -> Ketoprofen Glucuronide [cytosol]. transport of D-Glucuronate Ketoprofen Glucuronide, encoded by 765087.3.203_58.peg.
- Ketoprofen (2-(3-Benzoylphenyl)Propionic Acid) [cytosol] -> Ketoprofen (2-(3-Benzoylphenyl)Propionic Acid) [extracellular space]. beta-glucuronidase reaction product export Ketoprofen (2-(3-Benzoylphenyl)Propionic Acid), no gene assigned.
- H+ [extracellular space] + Lactulose [extracellular space] <-> H+ [cytosol] + Lactulose [cytosol]. Lactulose transport via proton symport, no gene assigned.
- H+ [extracellular space] + L-leucine [extracellular space] <-> H+ [cytosol] + L-leucine [cytosol]. L-leucine reversible transport via proton symport, encoded by HMPREF9585_RS04445.
- L-leucine [extracellular space] + Sodium [extracellular space] -> L-leucine [cytosol] + Sodium [cytosol]. Transport of L-Leucine via Sodium Symport, encoded by 765087.3.1456_27.peg.
- Losartan-E3174/ losartan-M6 [cytosol] -> Losartan-E3174/ losartan-M6 [extracellular space]. beta-glucuronidase reaction product export Losartan-E3174/ losartan-M6, no gene assigned.
- Losartan-N1-glucuronide [extracellular space] -> Losartan-N1-glucuronide [cytosol]. transport of D-Glucuronate Losartan-N1-glucuronide, encoded by 765087.3.203_58.peg.
- Losartan-M4 (glucuronide derivative) [extracellular space] -> Losartan-M4 (glucuronide derivative) [cytosol]. transport of D-Glucuronate Losartan-M4 (glucuronide derivative), encoded by 765087.3.203_58.peg.
- Losartan-N2-glucuronide / Losartan-M7 [extracellular space] -> Losartan-N2-glucuronide / Losartan-M7 [cytosol]. transport of D-Glucuronate Losartan-N2-glucuronide / Losartan-M7, encoded by 765087.3.203_58.peg.
- Losartan [cytosol] -> Losartan [extracellular space]. beta-glucuronidase reaction product export Losartan, no gene assigned.
- H+ [extracellular space] + L-lactate [extracellular space] <-> H+ [cytosol] + L-lactate [cytosol]. L-Lactate Reversible Transport via Proton Symport, encoded by HMPREF9585_RS07295.
- ATP [cytosol] + H2O [cytosol] + Maltohexaose [extracellular space] -> ADP [cytosol] + H+ [cytosol] + Maltohexaose [cytosol] + phosphate [cytosol]. maltohexaose transport via ABC system, encoded by (HMPREF9585_RS08910 or HMPREF9585_RS05450) or (HMPREF9585_RS08915 or HMPREF9585_RS06225 or HMPREF9585_RS05440 or HMPREF9585_RS05445) or (HMPREF9585_RS05455 or HMPREF9585_RS08905).
- ATP [cytosol] + H2O [cytosol] + maltotriose [extracellular space] -> ADP [cytosol] + H+ [cytosol] + maltotriose [cytosol] + phosphate [cytosol]. Maltotriose transport via ABC system (EC 3.6.3), encoded by unknown gene and (HMPREF9585_RS05455 or HMPREF9585_RS08905) and (HMPREF9585_RS08910 or HMPREF9585_RS05450) and (HMPREF9585_RS05440 or HMPREF9585_RS06225 or HMPREF9585_RS08915 or HMPREF9585_RS05445).
- ATP [cytosol] + H2O [cytosol] + Maltose [extracellular space] -> ADP [cytosol] + H+ [cytosol] + Maltose [cytosol] + phosphate [cytosol]. maltose transport via ABC system (EC 3.6.3.19), encoded by (HMPREF9585_RS05450 or HMPREF9585_RS08910) and (HMPREF9585_RS08915 or HMPREF9585_RS05440 or HMPREF9585_RS06225 or HMPREF9585_RS05445) and (HMPREF9585_RS05455 or HMPREF9585_RS08905).
- Maltose [extracellular space] + Phosphoenolpyruvate [cytosol] -> Maltose 6-phosphate [cytosol] + Pyruvate [cytosol]. maltose transport via PEP:Pyr PTS, encoded by HMPREF9585_RS06435 and unknown genes.
- ATP [cytosol] + H2O [cytosol] + D-Mannose [extracellular space] -> ADP [cytosol] + H+ [cytosol] + D-Mannose [cytosol] + phosphate [cytosol]. mannose transport via ABC transporter, no gene assigned.
- D-Mannose [extracellular space] + Phosphoenolpyruvate [cytosol] -> D-Mannose 6-phosphate [cytosol] + Pyruvate [cytosol]. D-mannose transport via PEP:Pyr PTS, encoded by HMPREF9585_RS10680 and unknown gene and HMPREF9585_RS06435 and HMPREF9585_RS10680 and HMPREF9585_RS10680.
- Midazolam-Glucuronide [extracellular space] -> Midazolam-Glucuronide [cytosol]. transport of D-Glucuronate Midazolam-glucuronide, encoded by 765087.3.203_58.peg.
- Midazolam Glucuronide [extracellular space] -> Midazolam Glucuronide [cytosol]. transport of D-Glucuronate Midazolam Glucuronide, encoded by 765087.3.203_58.peg.
- Midazolam [cytosol] -> Midazolam [extracellular space]. beta-glucuronidase reaction product export Midazolam, no gene assigned.
- ATP [cytosol] + H2O [cytosol] + L-methionyl-L-alanine [extracellular space] -> ADP [cytosol] + H+ [cytosol] + L-methionyl-L-alanine [cytosol] + phosphate [cytosol]. L-methionyl-L-alanine transport via ABC system, encoded by HMPREF9585_RS04915 or (HMPREF9585_RS00515 or HMPREF9585_RS04920) or HMPREF9585_RS08470 or HMPREF9585_RS04935.
- ATP [cytosol] + H2O [cytosol] + D-Methionine [extracellular space] -> ADP [cytosol] + H+ [cytosol] + D-Methionine [cytosol] + phosphate [cytosol]. D-methionine transport via ABC system, encoded by HMPREF9585_RS03410 and unknown gene and (WP_002515988.1 or HMPREF9585_RS03400).
- ATP [cytosol] + H2O [cytosol] + L-Methionine Sulfoxide [extracellular space] -> ADP [cytosol] + H+ [cytosol] + L-Methionine Sulfoxide [cytosol] + phosphate [cytosol]. L-methionine S-oxide transport via ABC system, encoded by (WP_002515988.1 or HMPREF9585_RS03400) and HMPREF9585_RS03410 and unknown gene.
- ATP [cytosol] + H2O [cytosol] + L-methionine-R-sulfoxide [extracellular space] -> ADP [cytosol] + H+ [cytosol] + L-methionine-R-sulfoxide [cytosol] + phosphate [cytosol]. L-methionine R-oxide transport via ABC system, encoded by (WP_002515988.1 or HMPREF9585_RS03400) and HMPREF9585_RS03410 and unknown gene.
- ATP [cytosol] + H2O [cytosol] + L-methionine [extracellular space] -> ADP [cytosol] + H+ [cytosol] + L-methionine [cytosol] + phosphate [cytosol]. L-methionine transport via ABC system, encoded by 765087.3.1686_24.peg or 765087.3.1687_23.peg or 765087.3.1688_25.peg.
- Misonidazole Glucuronide [extracellular space] -> Misonidazole Glucuronide [cytosol]. transport of D-Glucuronate Misonidazole Glucuronide, encoded by 765087.3.203_58.peg.
- Misonidazole [cytosol] -> Misonidazole [extracellular space]. beta-glucuronidase reaction product export Misonidazole, no gene assigned.
- Menaquinone 8 [cytosol] <-> Menaquinone 8 [extracellular space]. Menaquinone Secretion/ Uptake (Menaquinone 8), no gene assigned.
- D-Mannitol [extracellular space] + Phosphoenolpyruvate [cytosol] -> D-Mannitol 1-phosphate [cytosol] + Pyruvate [cytosol]. mannitol transport via PEP:Pyr PTS, encoded by unknown gene and (HMPREF9585_RS02270 or HMPREF9585_RS02265) and HMPREF9585_RS06435 and unknown gene and (HMPREF9585_RS02270 or HMPREF9585_RS02265).
- H+ [extracellular space] + Mn2+ [extracellular space] -> H+ [cytosol] + Mn2+ [cytosol]. manganese transport in via proton symport, encoded by HMPREF9585_RS04425.
- Morphine 3-Glucuronide [extracellular space] -> Morphine 3-Glucuronide [cytosol]. transport of D-Glucuronate Morphine 3-Glucuronide, encoded by 765087.3.203_58.peg.
- Morphine 6-Glucuronide [extracellular space] -> Morphine 6-Glucuronide [cytosol]. transport of D-Glucuronate Morphine 6-Glucuronide, encoded by 765087.3.203_58.peg.
- Morphine [cytosol] -> Morphine [extracellular space]. beta-glucuronidase reaction product export Morphine, no gene assigned.
- Metronidazole Beta-D-Glucuronide [extracellular space] -> Metronidazole Beta-D-Glucuronide [cytosol]. transport of D-Glucuronate Metronidazole Beta-D-Glucuronide, encoded by 765087.3.203_58.peg.